Pathway: Biosynthesis of nucleotide sugars - Pseudomonas putida HB3267
KEGG pathway ppuh01250
Organism: Pseudomonas putida HB3267 (Prokaryotes > Bacteria > other Gammaproteobacteria > Pseudomonas)
Derived from the reference map by orthology, which does not show that the pathway is active here.
Class: Pathway map

## UDP-MurNAc biosynthesis, Fru-6P => UDP-MurNAc (module M00995, complete in this genome)
(1) D-Fructose 6-phosphate => D-Glucosamine 6-phosphate. L-Glutamine + D-Fructose 6-phosphate <=> L-Glutamate + D-Glucosamine 6-phosphate (R00768, EC 2.6.1.16). Catalysed by glutamine---fructose-6-phosphate transaminase (isomerizing): B479_00145.
(2) D-Glucosamine 6-phosphate => alpha-D-Glucosamine 1-phosphate. alpha-D-Glucosamine 1-phosphate <=> D-Glucosamine 6-phosphate (R02060, EC 5.4.2.10). Catalysed by phosphoglucosamine mutase: glmM (B479_22925).
(3) alpha-D-Glucosamine 1-phosphate => N-Acetyl-alpha-D-glucosamine 1-phosphate. Acetyl-CoA + alpha-D-Glucosamine 1-phosphate <=> CoA + N-Acetyl-alpha-D-glucosamine 1-phosphate (R05332, EC 2.3.1.157). Catalysed by bifunctional UDP-N-acetylglucosamine pyrophosphorylase / glucosamine-1-phosphate N-acetyltransferase: B479_00155.
(4) N-Acetyl-alpha-D-glucosamine 1-phosphate => UDP-N-acetyl-alpha-D-glucosamine. UTP + N-Acetyl-alpha-D-glucosamine 1-phosphate <=> Diphosphate + UDP-N-acetyl-alpha-D-glucosamine (R00416, EC 2.7.7.23). Catalysed by bifunctional UDP-N-acetylglucosamine pyrophosphorylase / glucosamine-1-phosphate N-acetyltransferase: B479_00155.
(5) UDP-N-acetyl-alpha-D-glucosamine => UDP-N-acetyl-3-(1-carboxyvinyl)-D-glucosamine. Phosphoenolpyruvate + UDP-N-acetyl-alpha-D-glucosamine <=> UDP-N-acetyl-3-(1-carboxyvinyl)-D-glucosamine + Orthophosphate (R00660, EC 2.5.1.7). Catalysed by UDP-N-acetylglucosamine 1-carboxyvinyltransferase: B479_05125.
(6) UDP-N-acetyl-3-(1-carboxyvinyl)-D-glucosamine => UDP-N-acetylmuramate. UDP-N-acetylmuramate + NAD+ <=> UDP-N-acetyl-3-(1-carboxyvinyl)-D-glucosamine + NADH + H+ (R03191, EC 1.3.1.98). Catalysed by UDP-N-acetylmuramate dehydrogenase: murB (B479_07430). Alternatively: UDP-N-acetylmuramate + NADP+ <=> UDP-N-acetyl-3-(1-carboxyvinyl)-D-glucosamine + NADPH + H+ (R03192, EC 1.3.1.98). Catalysed by UDP-N-acetylmuramate dehydrogenase: murB.

## CMP-KDO biosynthesis, ribulose-5P => CMP-KDO (module M00063, complete in this genome)
(1) D-Ribulose 5-phosphate => D-Arabinose 5-phosphate. D-Arabinose 5-phosphate <=> D-Ribulose 5-phosphate (R01530, EC 5.3.1.13). Catalysed by arabinose-5-phosphate isomerase: B479_05090.
(2) D-Arabinose 5-phosphate => 3-Deoxy-D-manno-octulosonate 8-phosphate. 3-Deoxy-D-manno-octulosonate 8-phosphate + Orthophosphate <=> Phosphoenolpyruvate + D-Arabinose 5-phosphate + H2O (R03254, EC 2.5.1.55). Catalysed by 2-dehydro-3-deoxyphosphooctonate aldolase (KDO 8-P synthase): B479_06105.
(3) 3-Deoxy-D-manno-octulosonate 8-phosphate => 3-Deoxy-D-manno-octulosonate. 3-Deoxy-D-manno-octulosonate 8-phosphate + H2O <=> 3-Deoxy-D-manno-octulosonate + Orthophosphate (R03350, EC 3.1.3.45). Catalysed by 3-deoxy-D-manno-octulosonate 8-phosphate phosphatase (KDO 8-P phosphatase): B479_05085.
(4) 3-Deoxy-D-manno-octulosonate => CMP-3-deoxy-D-manno-octulosonate. CTP + 3-Deoxy-D-manno-octulosonate <=> Diphosphate + CMP-3-deoxy-D-manno-octulosonate (R03351, EC 2.7.7.38). Catalysed by 3-deoxy-manno-octulosonate cytidylyltransferase (CMP-KDO synthetase): B479_07420.

## dTDP-L-Rha biosynthesis, Glc-1P => dTDP-L-Rha (module M00793, complete in this genome)
(1) D-Glucose 1-phosphate => dTDP-glucose. dTTP + D-Glucose 1-phosphate <=> Diphosphate + dTDP-glucose (R02328, EC 2.7.7.24). Catalysed by glucose-1-phosphate thymidylyltransferase: B479_07005.
(2) dTDP-glucose => dTDP-4-oxo-6-deoxy-D-glucose. dTDP-glucose <=> dTDP-4-oxo-6-deoxy-D-glucose + H2O (R06513, EC 4.2.1.46). Catalysed by dTDP-glucose 4,6-dehydratase: B479_06995.
(3) dTDP-4-oxo-6-deoxy-D-glucose <=> dTDP-4-dehydro-beta-L-rhamnose (R06514, EC 5.1.3.13). Catalysed by dTDP-4-dehydrorhamnose 3,5-epimerase: B479_01760, B479_06990.
(4) dTDP-4-dehydro-beta-L-rhamnose => dTDP-L-rhamnose. dTDP-L-rhamnose + NADP+ <=> dTDP-4-dehydro-beta-L-rhamnose + NADPH + H+ (R02777, EC 1.1.1.133). Catalysed by dTDP-4-dehydrorhamnose reductase: B479_02990, B479_07000.

## UDP-L-FucNAc biosynthesis, UDP-GlcNAc => UDP-L-FucNAc (module M00923, complete in this genome)
(1) UDP-N-acetyl-alpha-D-glucosamine => UDP-2-acetamido-2,6-dideoxy-beta-L-arabino-hexos-4-ulose. UDP-N-acetyl-alpha-D-glucosamine <=> UDP-2-acetamido-2,6-dideoxy-beta-L-arabino-hexos-4-ulose + H2O (R09697, EC 4.2.1.115). Catalysed by UDP-N-acetylglucosamine 4,6-dehydratase: B479_06955.
(2) UDP-2-acetamido-2,6-dideoxy-beta-L-arabino-hexos-4-ulose <=> UDP-2-acetamido-2,6-dideoxy-beta-L-lyxo-4-hexulose (R12553, EC 1.1.1.367). Catalysed by UDP-2-acetamido-2,6-beta-L-arabino-hexul-4-ose reductase: B479_06960.
(3) UDP-2-acetamido-2,6-dideoxy-beta-L-lyxo-4-hexulose => UDP-2-acetamido-2,6-dideoxy-beta-L-talose. UDP-2-acetamido-2,6-dideoxy-beta-L-lyxo-4-hexulose + NADPH + H+ <=> UDP-2-acetamido-2,6-dideoxy-beta-L-talose + NADP+ (R12552, EC 1.1.1.367). Catalysed by UDP-2-acetamido-2,6-beta-L-arabino-hexul-4-ose reductase: B479_06960.
(4) UDP-2-acetamido-2,6-dideoxy-beta-L-talose <=> UDP-N-acetyl-beta-L-fucosamine (R10676, EC 5.1.3.28). Catalysed by UDP-N-acetyl-L-fucosamine synthase: B479_06965.

## UDP-MurNAc biosynthesis, anhMurNAc => UDP-MurNAc (module M00996, complete in this genome)
(1) 1,6-Anhydro-N-acetyl-beta-muramate => N-Acetylmuramic acid 6-phosphate. ATP + 1,6-Anhydro-N-acetyl-beta-muramate + H2O <=> ADP + N-Acetylmuramic acid 6-phosphate (R12755, EC 2.7.1.170). Catalysed by anhydro-N-acetylmuramic acid kinase: anmK (B479_02650).
(2) N-Acetylmuramic acid 6-phosphate => N-Acetylmuramate. N-Acetylmuramic acid 6-phosphate + H2O <=> N-Acetylmuramate + Orthophosphate (R11785, EC 3.1.3.105). Catalysed by N-acetyl-D-muramate 6-phosphate phosphatase: B479_06815.
(3) N-Acetylmuramate => N-Acetylmuramic acid alpha-1-phosphate. N-Acetylmuramate + ATP <=> N-Acetylmuramic acid alpha-1-phosphate + ADP (R11024, EC 2.7.1.221). Catalysed by N-acetylmuramate 1-kinase: B479_02505.
(4) N-Acetylmuramic acid alpha-1-phosphate => UDP-N-acetylmuramate. N-Acetylmuramic acid alpha-1-phosphate + UTP <=> UDP-N-acetylmuramate + Diphosphate (R11025, EC 2.7.7.99). Catalysed by N-acetyl-alpha-D-muramate 1-phosphate uridylyltransferase: B479_02510.

## UDP-Glc biosynthesis, Glc => UDP-Glc (module M00549, complete in this genome)
(1) alpha-D-Glucose => alpha-D-Glucose 6-phosphate. ATP + alpha-D-Glucose <=> ADP + alpha-D-Glucose 6-phosphate (R01786, EC 2.7.1.2). Catalysed by glucokinase: glk (B479_05335).
(2) alpha-D-Glucose 6-phosphate => D-Glucose 1-phosphate. D-Glucose 1-phosphate <=> alpha-D-Glucose 6-phosphate (R00959, EC 5.4.2.2). Catalysed by phosphoglucomutase: B479_15285; phosphomannomutase / phosphoglucomutase: B479_26180.
(3) D-Glucose 1-phosphate => UDP-glucose. UTP + D-Glucose 1-phosphate <=> Diphosphate + UDP-glucose (R00289, EC 2.7.7.9). Catalysed by UTP--glucose-1-phosphate uridylyltransferase: B479_16445.

## UDP-QuiNAc biosynthesis, UDP-GlcNAc => UDP-QuiNAc (module M01009, complete in this genome)
(1) UDP-N-acetyl-alpha-D-glucosamine => UDP-2-acetamido-4-dehydro-2,6-dideoxyglucose. UDP-N-acetyl-alpha-D-glucosamine <=> UDP-2-acetamido-4-dehydro-2,6-dideoxyglucose + H2O (R10266, EC 4.2.1.135). Catalysed by UDP-N-acetylglucosamine 4,6-dehydratase: B479_06985.
(2) UDP-2-acetamido-4-dehydro-2,6-dideoxyglucose => UDP-2-acetamido-2,6-dideoxy-alpha-D-glucose. UDP-2-acetamido-4-dehydro-2,6-dideoxyglucose + NADPH + H+ <=> UDP-2-acetamido-2,6-dideoxy-alpha-D-glucose + NADP+ (R12556, EC 1.1.1.426). Catalysed by UDP-N-acetyl-alpha-D-quinovosamine dehydrogenase: B479_06975. Alternatively: UDP-2-acetamido-4-dehydro-2,6-dideoxyglucose + NADH + H+ <=> UDP-2-acetamido-2,6-dideoxy-alpha-D-glucose + NAD+ (R12760, EC 1.1.1.426). Catalysed by UDP-N-acetyl-alpha-D-quinovosamine dehydrogenase: B479_06975.

## GDP-Man biosynthesis, Fru-6P => GDP-Man (module M01000, complete in this genome)
(1) D-Fructose 6-phosphate <=> D-Mannose 6-phosphate. D-Mannose 6-phosphate <=> D-Fructose 6-phosphate (R00772, EC 5.3.1.8). Catalysed by mannose-1-phosphate guanylyltransferase / mannose-6-phosphate isomerase: B479_22205.
(2) D-Mannose 6-phosphate <=> D-Mannose 1-phosphate (R01818, EC 5.4.2.8). Catalysed by phosphomannomutase / phosphoglucomutase: B479_26180.
(3) D-Mannose 1-phosphate => GDP-mannose. GTP + D-Mannose 1-phosphate <=> Diphosphate + GDP-mannose (R00885, EC 2.7.7.13). Catalysed by mannose-1-phosphate guanylyltransferase / mannose-6-phosphate isomerase: B479_22205.

## ADP-LDmanHep biosynthesis, sedoheptulose-7P => ADP-LDmanHep (module M00064, partly present)
(1) Sedoheptulose 7-phosphate <=> D-glycero-beta-D-manno-Heptose 7-phosphate (R05645, EC 5.3.1.28). Catalysed by D-sedoheptulose 7-phosphate isomerase: B479_21975.
(2) D-glycero-beta-D-manno-Heptose 7-phosphate => D-glycero-beta-D-manno-Heptose 1,7-bisphosphate. ATP + D-glycero-beta-D-manno-Heptose 7-phosphate <=> ADP + D-glycero-beta-D-manno-Heptose 1,7-bisphosphate (R05646, EC 2.7.1.167). Catalysed by D-beta-D-heptose 7-phosphate kinase / D-beta-D-heptose 1-phosphate adenosyltransferase: B479_24115.
(3) D-glycero-beta-D-manno-Heptose 1,7-bisphosphate => D-glycero-beta-D-manno-Heptose 1-phosphate. D-glycero-beta-D-manno-Heptose 1,7-bisphosphate + H2O <=> D-glycero-beta-D-manno-Heptose 1-phosphate + Orthophosphate (R05647, EC 3.1.3.82). Catalysed by D-glycero-D-manno-heptose 1,7-bisphosphate phosphatase: B479_00625.
(4) D-glycero-beta-D-manno-Heptose 1-phosphate => ADP-D-glycero-beta-D-manno-heptose. ATP + D-glycero-beta-D-manno-Heptose 1-phosphate <=> Diphosphate + ADP-D-glycero-beta-D-manno-heptose (R05644, EC 2.7.7.70). Catalysed by D-beta-D-heptose 7-phosphate kinase / D-beta-D-heptose 1-phosphate adenosyltransferase: B479_24115.
(5) ADP-D-glycero-beta-D-manno-heptose => ADP-L-glycero-beta-D-manno-heptose. Reaction R05176. No gene is listed for this step.

## UDP-ManNAc3NAcA biosynthesis, UDP-GlcNAc => UDP-ManNAc3NAcA (module M01035, partly present)
(1) UDP-N-acetyl-alpha-D-glucosamine => UDP-N-acetyl-2-amino-2-deoxy-D-glucuronate. UDP-N-acetyl-alpha-D-glucosamine + 2 NAD+ + H2O <=> UDP-N-acetyl-2-amino-2-deoxy-D-glucuronate + 2 NADH + 2 H+ (R00421, EC 1.1.1.136). Catalysed by UDP-N-acetyl-D-glucosamine dehydrogenase: B479_06895.
(2) UDP-N-acetyl-2-amino-2-deoxy-D-glucuronate => UDP-2-acetamido-2-deoxy-alpha-D-ribo-hex-3-uluronate. UDP-N-acetyl-2-amino-2-deoxy-D-glucuronate + NAD+ <=> UDP-2-acetamido-2-deoxy-alpha-D-ribo-hex-3-uluronate + NADH + H+ (R10140, EC 1.1.1.335). Catalysed by UDP-N-acetyl-2-amino-2-deoxyglucuronate dehydrogenase: B479_06900.
(3) UDP-2-acetamido-2-deoxy-alpha-D-ribo-hex-3-uluronate => UDP-2-acetamido-3-amino-2,3-dideoxy-alpha-D-glucuronate. UDP-2-acetamido-2-deoxy-alpha-D-ribo-hex-3-uluronate + L-Glutamate <=> UDP-2-acetamido-3-amino-2,3-dideoxy-alpha-D-glucuronate + 2-Oxoglutarate (R10141, EC 2.6.1.98). Catalysed by UDP-2-acetamido-2-deoxy-ribo-hexuluronate aminotransferase: B479_06915.
(4) UDP-2-acetamido-3-amino-2,3-dideoxy-alpha-D-glucuronate => UDP-2,3-diacetamido-2,3-dideoxy-alpha-D-glucuronate. Acetyl-CoA + UDP-2-acetamido-3-amino-2,3-dideoxy-alpha-D-glucuronate <=> CoA + UDP-2,3-diacetamido-2,3-dideoxy-alpha-D-glucuronate (R10100, EC 2.3.1.201). Catalysed by UDP-2-acetamido-3-amino-2,3-dideoxy-glucuronate N-acetyltransferase: B479_06910.
(5) UDP-2,3-diacetamido-2,3-dideoxy-alpha-D-glucuronate => UDP-2,3-diacetamido-2,3-dideoxy-alpha-D-mannuronate. Reaction R09600. No gene is listed for this step.

## GDP-DDmanHep biosynthesis, sedoheptulose-7P => GDP-DDmanHep (module M01028, partly present)
(1) Sedoheptulose 7-phosphate <=> D-glycero-alpha-D-manno-Heptose 7-phosphate (R09769, EC 5.3.1.28). Catalysed by D-sedoheptulose 7-phosphate isomerase: B479_21975.
(2) D-glycero-alpha-D-manno-Heptose 7-phosphate => D-glycero-alpha-D-manno-Heptose 1,7-bisphosphate. Reaction R09770. No gene is listed for this step.
(3) D-glycero-alpha-D-manno-Heptose 1,7-bisphosphate => D-glycero-alpha-D-manno-Heptose 1-phosphate. D-glycero-alpha-D-manno-Heptose 1,7-bisphosphate + H2O <=> D-glycero-alpha-D-manno-Heptose 1-phosphate + Orthophosphate (R09771, EC 3.1.3.83). Catalysed by D-glycero-D-manno-heptose 1,7-bisphosphate phosphatase: B479_00625.
(4) D-glycero-alpha-D-manno-Heptose 1-phosphate => GDP-D-glycero-alpha-D-manno-heptose. Reaction R09772. No gene is listed for this step.

## Further reactions
CDP-4-dehydro-6-deoxy-D-glucose => CDP-4-dehydro-3,6-dideoxy-D-glucose. CDP-4-dehydro-3,6-dideoxy-D-glucose + NAD+ + H2O <=> CDP-4-dehydro-6-deoxy-D-glucose + NADH + H+ (R03391, EC 1.17.1.1). Catalysed by CDP-4-dehydro-6-deoxyglucose reductase, E3: B479_25605.
CDP-4-dehydro-6-deoxy-D-glucose => CDP-4-dehydro-3,6-dideoxy-D-glucose. CDP-4-dehydro-3,6-dideoxy-D-glucose + NADP+ + H2O <=> CDP-4-dehydro-6-deoxy-D-glucose + NADPH + H+ (R03392, EC 1.17.1.1). Catalysed by CDP-4-dehydro-6-deoxyglucose reductase, E3: B479_25605.
dTDP-4-oxo-6-deoxy-D-glucose => dTDP-4-amino-4,6-dideoxy-D-galactose. dTDP-4-amino-4,6-dideoxy-D-galactose + 2-Oxoglutarate <=> dTDP-4-oxo-6-deoxy-D-glucose + L-Glutamate (R04438, EC 2.6.1.59). Catalysed by dTDP-4-amino-4,6-dideoxygalactose transaminase: B479_18765.
UDP-glucose => UDP-glucuronate. UDP-glucose + H2O + 2 NAD+ <=> UDP-glucuronate + 2 NADH + 2 H+ (R00286, EC 1.1.1.22). Catalysed by UDPglucose 6-dehydrogenase: B479_14865.
UDP-N-acetyl-alpha-D-glucosamine <=> UDP-N-acetyl-D-mannosamine (R00420, EC 5.1.3.14). Catalysed by UDP-N-acetylglucosamine 2-epimerase (non-hydrolysing): B479_07010.
UDP-glucose <=> UDP-alpha-D-galactose (R00291, EC 5.1.3.2). Catalysed by UDP-glucose 4-epimerase: B479_02995, B479_13645.
GDP-mannose => GDP-D-mannuronate. GDP-mannose + H2O + 2 NAD+ <=> GDP-D-mannuronate + 2 NADH + 2 H+ (R00880, EC 1.1.1.132). Catalysed by GDP-mannose 6-dehydrogenase: B479_22150.
alpha-D-Glucose 6-phosphate <=> D-Fructose 6-phosphate (R13199, EC 5.3.1.9). Catalysed by glucose-6-phosphate isomerase: pgi (B479_22845).
N-Acetyl-D-glucosamine => N-Acetyl-alpha-D-glucosamine 1-phosphate. N-Acetyl-D-glucosamine + ATP <=> N-Acetyl-alpha-D-glucosamine 1-phosphate + ADP (R08968, EC 2.7.1.162, 2.7.1.-). Catalysed by N-acetylmuramate 1-kinase: B479_02505.

## Modules complete in this genome
CMP-KDO biosynthesis, ribulose-5P => CMP-KDO (M00063)
UDP-Glc biosynthesis, Glc => UDP-Glc (M00549)
dTDP-L-Rha biosynthesis, Glc-1P => dTDP-L-Rha (M00793)
UDP-L-FucNAc biosynthesis, UDP-GlcNAc => UDP-L-FucNAc (M00923)
UDP-GlcNAc biosynthesis, prokaryotes, Fru-6P => UDP-GlcNAc (M00909)
UDP-MurNAc biosynthesis, Fru-6P => UDP-MurNAc (M00995)
UDP-QuiNAc biosynthesis, UDP-GlcNAc => UDP-QuiNAc (M01009)
UDP-MurNAc biosynthesis, anhMurNAc => UDP-MurNAc (M00996)
GDP-Man biosynthesis, Fru-6P => GDP-Man (M01000)
